Pathway: Taurine and hypotaurine metabolism - Mesorhizobium sp. AaZ16
KEGG pathway meaa00430
Organism: Mesorhizobium sp. AaZ16 (Prokaryotes > Bacteria > Alphaproteobacteria > Mesorhizobium)
The steps and any description are KEGG's general ones. This genome's genes are matched to them by orthology.
Class: Metabolism > Metabolism of other amino acids

Reactions
  L-Glutamate => 2-Oxoglutarate. L-Glutamate + NAD+ + H2O <=> 2-Oxoglutarate + Ammonia + NADH + H+ (R00243, EC 1.4.1.2). Catalysed by glutamate dehydrogenase: ACG873_23100.
  Taurine => 5-L-Glutamyl-taurine. (5-L-Glutamyl)-peptide + Taurine <=> Peptide + 5-L-Glutamyl-taurine (R01687, EC 2.3.2.2). Catalysed by gamma-glutamyltranspeptidase / glutathione hydrolase: ggt (ACG873_14895), ACG873_20070, ACG873_31870.
  L-Alanine <=> Pyruvate. L-Alanine + NAD+ + H2O <=> Pyruvate + Ammonia + NADH + H+ (R00396, EC 1.4.1.1). Catalysed by alanine dehydrogenase: ald (ACG873_09100).

Other genes on the map
  ACG873_05855
  ACG873_32260
